Pentose phosphate pathway in Pseudomonas putida KT2440
Subsystem of RA4 (SystemsBioinformatics/pub-data), a genome-scale metabolic model of Pseudomonas putida KT2440. It holds 28 reactions and 54 genes.

1. D-glucose:quinone 1-oxidoreductase, EC 1.1.5.9
   D-Glucose + Quinone <=> D-Glucono-1,5-lactone + Hydroquinone (C15603)  (system)
   Genes: PP_1661

2. beta-D-Glucose:NAD+ 1-oxoreductase, EC 1.1.1.47
   NAD+ + beta-D-Glucose <=> NADH + H+ + D-Glucono-1,5-lactone  (system)
   Genes: PP_1914 or PP_2783 or PP_1946 or PP_1852 or PP_1953 or PP_3926 or PP_3073 or PP_2784 or PP_2723 or PP_3547 or PP_2794 or PP_1817 or PP_2002 or PP_1951 or PP_2214 or PP_2503 or PP_2175 or PP_2540 or PP_1708 or PP_1745 or PP_3972 or PP_2881 or PP_1274 or PP_2737

3. beta-D-Glucose:NADP+ 1-oxoreductase, EC 1.1.1.47
   NADP+ + beta-D-Glucose <=> NADPH + H+ + D-Glucono-1,5-lactone  (system)
   Genes: PP_1914 or PP_2783 or PP_1946 or PP_1852 or PP_1953 or PP_3926 or PP_3073 or PP_2784 or PP_2723 or PP_3547 or PP_2794 or PP_1817 or PP_2002 or PP_1951 or PP_2214 or PP_2503 or PP_2175 or PP_2540 or PP_1708 or PP_1745 or PP_3972 or PP_2881 or PP_1274 or PP_2737

4. D-glucose:ubiquinone oxidoreductase, EC 1.1.5.2
   D-Glucose + Ubiquinone <=> D-Glucono-1,5-lactone + Ubiquinol  (system)
   Genes: PP_1444 or PP_3569

5. ATP:D-ribose 5-phosphotransferase, EC 2.7.1.15
   ATP + D-Ribose <=> ADP + D-Ribose 5-phosphate  (system)
   Genes: PP_2458

6. ATP:D-ribose-5-phosphate diphosphotransferase, EC 2.7.6.1
   ATP + D-Ribose 5-phosphate <=> AMP + 5-Phospho-alpha-D-ribose 1-diphosphate  (system)
   Genes: PP_0722 or PP_2744

7. D-ribose-5-phosphate aldose-ketose-isomerase, EC 5.3.1.6
   D-Ribose 5-phosphate <=> D-Ribulose 5-phosphate  (system)
   Genes: PP_5150

8. 6-phospho-D-gluconate:NADP+ 2-oxidoreductase (decarboxylating), EC 1.1.1.44, 1.1.1.351
   NADP+ + 6-Phospho-D-gluconate <=> NADPH + CO2 + H+ + D-Ribulose 5-phosphate  (system)
   Genes: PP_4043

9. D-Ribulose-5-phosphate 3-epimerase, EC 5.1.3.1
   D-Ribulose 5-phosphate <=> D-Xylulose 5-phosphate  (system)
   Genes: PP_0415

10. sedoheptulose-7-phosphate:D-glyceraldehyde-3-phosphate glycolaldehyde transferase, EC 2.2.1.1
   D-Glyceraldehyde 3-phosphate + Sedoheptulose 7-phosphate <=> D-Ribose 5-phosphate + D-Xylulose 5-phosphate  (system)
   Genes: PP_4965

11. D-Ribose 1,5-phosphomutase, EC 5.4.2.2, 5.4.2.7
   alpha-D-Ribose 1-phosphate <=> D-Ribose 5-phosphate  (system)
   Genes: PP_3578 or PP_5288 or PP_1777

12. beta-D-Fructose 6-phosphate:D-glyceraldehyde-3-phosphate glycolaldehyde transferase, EC 2.2.1.1
   D-Glyceraldehyde 3-phosphate + beta-D-Fructose 6-phosphate <=> D-Xylulose 5-phosphate + D-Erythrose 4-phosphate  (system)
   Genes: PP_4965

13. sedoheptulose-7-phosphate:D-glyceraldehyde-3-phosphate glyceronetransferase, EC 2.2.1.2
   D-Glyceraldehyde 3-phosphate + Sedoheptulose 7-phosphate <=> D-Erythrose 4-phosphate + beta-D-Fructose 6-phosphate  (system)
   Genes: PP_2168

14. 6-phospho-D-gluconate:NAD+ 2-oxidoreductase (decarboxylating), EC 1.1.1.343, 1.1.1.351
   NAD+ + 6-Phospho-D-gluconate <=> NADH + CO2 + H+ + D-Ribulose 5-phosphate  (system)
   Genes: PP_4043

15. ATP:D-Gluconate 6-phosphotransferase, EC 2.7.1.12
   ATP + D-Gluconic acid <=> ADP + 6-Phospho-D-gluconate  (system)
   Genes: PP_3416

16. 6-Phospho-2-dehydro-D-gluconate:NAD+ 2-oxidoreductase, EC 1.1.1.43
   NAD+ + 6-Phospho-D-gluconate <=> NADH + H+ + 6-Phospho-2-dehydro-D-gluconate  (system)
   Genes: PP_3376 or PP_1261

17. 6-phospho-D-gluconate:NADP+ 2-oxidoreductase, EC 1.1.1.43
   NADP+ + 6-Phospho-D-gluconate <=> NADPH + H+ + 6-Phospho-2-dehydro-D-gluconate  (system)
   Genes: PP_3376 or PP_1261

18. ATP:2-dehydro-D-gluconate 6-phosphate, EC 2.7.1.13
   ATP + 2-Keto-D-gluconic acid <=> ADP + 6-Phospho-2-dehydro-D-gluconate  (system)
   Genes: PP_3378

19. 6-Phospho-D-glucono-1,5-lactone lactonohydrolase, EC 3.1.1.31
   H2O + D-Glucono-1,5-lactone 6-phosphate <=> 6-Phospho-D-gluconate  (system)
   Genes: PP_1023 or PP_2021

20. 6-Phospho-D-gluconate hydro-lyase(2-dehydro-3-deoxy-6-phospho-D-gluconate-forming), EC 4.2.1.12
   6-Phospho-D-gluconate <=> H2O + 2-Dehydro-3-deoxy-6-phospho-D-gluconate  (system)
   Genes: PP_1010

21. 2-dehydro-3-deoxy-6-phospho-D-gluconate D-glyceraldehyde-3-phosphate-lyase (pyruvate-forming), EC 4.1.2.14, 4.1.2.55
   2-Dehydro-3-deoxy-6-phospho-D-gluconate <=> Pyruvate + D-Glyceraldehyde 3-phosphate  (system)
   Genes: PP_1024

22. D-gluconate:NADP+ 2-oxidoreductase, EC 1.1.1.215
   NADP+ + D-Gluconic acid <=> NADPH + H+ + 2-Keto-D-gluconic acid  (system)
   Genes: PP_3376 or PP_1261

23. D-Gluconate:(acceptor) 2-oxidoreductase, EC 1.1.99.3
   FAD + D-Gluconic acid <=> FADH2 + 2-Keto-D-gluconic acid  (system)
   Genes: PP_3383 or PP_3384

24. beta-D-glucose-6-phosphate:NADP+ 1-oxoreductase, EC 1.1.1.49, 1.1.1.363
   NADP+ + beta-D-Glucose 6-phosphate <=> NADPH + H+ + D-Glucono-1,5-lactone 6-phosphate  (system)
   Genes: PP_5351 or PP_1022 or PP_4042

25. beta-D-glucose-6-phosphate:NAD+ 1-oxidoreductase, EC 1.1.1.363, 1.1.1.388
   NAD+ + beta-D-Glucose 6-phosphate <=> NADH + H+ + D-Glucono-1,5-lactone 6-phosphate  (system)
   Genes: PP_5351 or PP_1022 or PP_4042

26. Deoxyribokinase, EC 2.7.1.15
   ADP + 2-Deoxy-D-ribose 5-phosphate <=> ATP + Deoxyribose  (system)
   Genes: PP_2458

27. ATP:ribose-1,5-bisphosphate phosphotransferase, EC 2.7.4.23
   ATP + D-Ribose 1,5-bisphosphate => ADP + 5-Phospho-alpha-D-ribose 1-diphosphate  (system)
   Genes: PP_4469

28. ATP:(R)-glycerate 2-phosphotransferase, EC 2.7.1.165
   ATP + D-Glycerate <=> ADP + 2-Phospho-D-glycerate  (system)
   Genes: PP_3178 or PP_4300

Genes: PP_1661, PP_0722, PP_2744, PP_2458, PP_5150, PP_3578, PP_5288, PP_1777, PP_1914, PP_2783, PP_1946, PP_1852, PP_1953, PP_3926, PP_3073, PP_2784, PP_2723, PP_3547, PP_2794, PP_1817, PP_2002, PP_1951, PP_2214, PP_2503, PP_2175, PP_2540, PP_1708, PP_1745, PP_3972, PP_2881, PP_1274, PP_2737, PP_4043, PP_0415, PP_4965, PP_3416, PP_3376, PP_1261, PP_3383, PP_3384, PP_2168, PP_1023, PP_2021, PP_1010, PP_3378, PP_5351, PP_1022, PP_4042, PP_1024, PP_1444, PP_3569, PP_4469, PP_3178, PP_4300